Nucleotide metabolism - Bicyclus anynana (squinting bush brown)
KEGG pathway bany01232
Organism: Bicyclus anynana (squinting bush brown) (Eukaryotes > Animals > Insects > Lepidoptera)
Projected from a reference pathway through KEGG orthologs, so not all of it need apply to this organism.
Class: Pathway map

Deoxyribonucleotide biosynthesis, ADP/GDP/CDP/UDP => dATP/dGTP/dCTP/dUTP (module M00053, complete in this genome)
1) ADP => dADP. dADP + Thioredoxin disulfide + H2O <=> Thioredoxin + ADP (R02017, EC 1.17.4.1). Catalysed by ribonucleoside-diphosphate reductase subunit M1: RnrL (112044769); ribonucleoside-diphosphate reductase subunit M2: RnrS (112054231).
2) dADP <=> dATP. ATP + dADP <=> ADP + dATP (R01137, EC 2.7.4.6). Catalysed by nucleoside-diphosphate kinase: 112043033, nmdyn-D7 (112043035), 112044087, awd (112054803).
3) New starting compound: GDP => dGDP. dGDP + Thioredoxin disulfide + H2O <=> GDP + Thioredoxin (R02019, EC 1.17.4.1). Catalysed by ribonucleoside-diphosphate reductase subunit M1: RnrL; ribonucleoside-diphosphate reductase subunit M2: RnrS.
4) dGDP <=> dGTP. ATP + dGDP <=> ADP + dGTP (R01857, EC 2.7.4.6). Catalysed by nucleoside-diphosphate kinase: 112043033, nmdyn-D7, 112044087, awd.
5) New starting compound: CDP => dCDP. dCDP + Thioredoxin disulfide + H2O <=> Thioredoxin + CDP (R02024, EC 1.17.4.1). Catalysed by ribonucleoside-diphosphate reductase subunit M1: RnrL; ribonucleoside-diphosphate reductase subunit M2: RnrS.
6) dCDP <=> dCTP. ATP + dCDP <=> ADP + dCTP (R02326, EC 2.7.4.6). Catalysed by nucleoside-diphosphate kinase: 112043033, nmdyn-D7, 112044087, awd.
7) New starting compound: UDP <=> dUDP. dUDP + Thioredoxin disulfide + H2O <=> Thioredoxin + UDP (R02018, EC 1.17.4.1). Catalysed by ribonucleoside-diphosphate reductase subunit M1: RnrL; ribonucleoside-diphosphate reductase subunit M2: RnrS.
8) dUDP <=> dUTP. ATP + dUDP <=> ADP + dUTP (R02331, EC 2.7.4.6). Catalysed by nucleoside-diphosphate kinase: 112043033, nmdyn-D7, 112044087, awd.

Adenine ribonucleotide degradation, AMP => Urate (module M00958, complete in this genome)
1) AMP => IMP. AMP + H2O <=> IMP + Ammonia (R00181, EC 3.5.4.6). Catalysed by AMP deaminase: 112054799, 112054807.
2) IMP => Inosine. IMP + H2O <=> Inosine + Orthophosphate (R01126, EC 3.1.3.5). Catalysed by 5'-nucleotidase: Nt5b (112046029), 112054073.
3) From the substrate of step 1: AMP => Adenosine. AMP + H2O <=> Adenosine + Orthophosphate (R00183, EC 3.1.3.5). Catalysed by 5'-nucleotidase: Nt5b, 112054073.
4) Adenosine => Inosine. Adenosine + H2O <=> Inosine + Ammonia (R01560, EC 3.5.4.4). Catalysed by adenosine deaminase CECR1: 112048641, 112048644, 112048647.
5) Inosine <=> Hypoxanthine. Inosine + Orthophosphate <=> Hypoxanthine + alpha-D-Ribose 1-phosphate (R01863, EC 2.4.2.1). Catalysed by purine-nucleoside phosphorylase: 112044994.
6) Hypoxanthine => Xanthine. Hypoxanthine + NAD+ + H2O <=> Xanthine + NADH + H+ (R01768, EC 1.17.1.4). Catalysed by xanthine dehydrogenase/oxidase: ry (112045001), Xdh2 (112045016), 112054404, 112054752, 112054753, 112054754, 112054755, 112054759, 112054963, 112057810, 112057811, 112057812, 112057839, 112057840, 112057841, 112057856. Alternatively: Hypoxanthine + Oxygen + H2O <=> Xanthine + Hydrogen peroxide (R01769, EC 1.17.3.2). Catalysed by xanthine dehydrogenase/oxidase: ry, Xdh2, 112054404, 112054752, 112054753, 112054754, 112054755, 112054759, 112054963, 112057810, 112057811, 112057812, 112057839, 112057840, 112057841, 112057856.
7) Xanthine => Urate. Xanthine + NAD+ + H2O <=> Urate + NADH + H+ (R02103, EC 1.17.1.4). Catalysed by xanthine dehydrogenase/oxidase: ry, Xdh2, 112054404, 112054752, 112054753, 112054754, 112054755, 112054759, 112054963, 112057810, 112057811, 112057812, 112057839, 112057840, 112057841, 112057856. Alternatively: Xanthine + H2O + Oxygen <=> Urate + Hydrogen peroxide (R02107, EC 1.17.3.2). Catalysed by xanthine dehydrogenase/oxidase: ry, Xdh2, 112054404, 112054752, 112054753, 112054754, 112054755, 112054759, 112054963, 112057810, 112057811, 112057812, 112057839, 112057840, 112057841, 112057856.

Pyrimidine deoxyribonucleotide biosynthesis, UDP => dTTP (module M00938, complete in this genome)
1) UDP <=> dUDP. Reaction R02018 (RnrL, RnrS), as in step 7 of module M00053.
2) dUDP <=> dUTP. Reaction R02331 (112043033, nmdyn-D7, 112044087, awd), as in step 8 of module M00053.
3) dUTP => dUMP. dUTP + H2O <=> dUMP + Diphosphate (R02100, EC 3.6.1.23). Catalysed by dUTP diphosphatase: dUTPase (112051163).
4) dUMP => dTMP. dUMP + 5,10-Methylenetetrahydrofolate <=> Dihydrofolate + dTMP (R02101, EC 2.1.1.45). Catalysed by thymidylate synthase: Tyms (112046015).
5) dTMP => dTDP. ATP + dTMP <=> ADP + dTDP (R02094, EC 2.7.4.9). Catalysed by dTMP kinase: 112049527.
6) dTDP <=> dTTP. ATP + dTDP <=> ADP + dTTP (R02093, EC 2.7.4.6). Catalysed by nucleoside-diphosphate kinase: 112043033, nmdyn-D7, 112044087, awd.

Adenine ribonucleotide biosynthesis, IMP => ADP,ATP (module M00049, complete in this genome)
1) IMP => N6-(1,2-Dicarboxyethyl)-AMP. GTP + IMP + L-Aspartate <=> GDP + Orthophosphate + N6-(1,2-Dicarboxyethyl)-AMP (R01135, EC 6.3.4.4). Catalysed by adenylosuccinate synthase: Adss (112046414).
2) N6-(1,2-Dicarboxyethyl)-AMP => AMP. N6-(1,2-Dicarboxyethyl)-AMP <=> Fumarate + AMP (R01083, EC 4.3.2.2). Catalysed by adenylosuccinate lyase: Adsl (112046513).
3) AMP <=> ADP. ATP + AMP <=> 2 ADP (R00127, EC 2.7.4.3). Catalysed by adenylate kinase: Ak1 (112047938), Ak2 (112050203), 112054596, 112055653; adenylate kinase: Ak6 (112055192). Alternatively: Nucleoside triphosphate + AMP <=> NDP + ADP (R00333, EC 2.7.4.10). Catalysed by nucleoside-triphosphate--adenylate kinase: Ak3 (112047283).
4) ADP <=> ATP. ATP + NDP <=> ADP + Nucleoside triphosphate (R00331, EC 2.7.4.6). Catalysed by nucleoside-diphosphate kinase: 112043033, nmdyn-D7, 112044087, awd.

Guanine ribonucleotide biosynthesis, IMP => GDP,GTP (module M00050, complete in this genome)
1) IMP => Xanthosine 5'-phosphate. IMP + NAD+ + H2O <=> Xanthosine 5'-phosphate + NADH + H+ (R01130, EC 1.1.1.205). Catalysed by IMP dehydrogenase: ras (112048707).
2) Xanthosine 5'-phosphate => GMP. ATP + Xanthosine 5'-phosphate + Ammonia <=> AMP + Diphosphate + GMP (R01230, EC 6.3.5.2). Catalysed by GMP synthase (glutamine-hydrolysing): bur (112044624). Alternatively: ATP + Xanthosine 5'-phosphate + L-Glutamine + H2O <=> AMP + Diphosphate + GMP + L-Glutamate (R01231, EC 6.3.5.2). Catalysed by GMP synthase (glutamine-hydrolysing): bur.
3) GMP <=> GDP. ATP + GMP <=> ADP + GDP (R00332, EC 2.7.4.8). Catalysed by guanylate kinase: 112052705.
4) GDP <=> GTP. ATP + GDP <=> ADP + GTP (R00330, EC 2.7.4.6). Catalysed by nucleoside-diphosphate kinase: 112043033, nmdyn-D7, 112044087, awd.

Pyrimidine ribonucleotide biosynthesis, UMP => UDP/UTP,CDP/CTP (module M00052, complete in this genome)
1) UMP <=> UDP. ATP + UMP <=> ADP + UDP (R00158, EC 2.7.4.14). Catalysed by UMP-CMP kinase: Dak1 (112047040).
2) UDP <=> UTP. ATP + UDP <=> ADP + UTP (R00156, EC 2.7.4.6). Catalysed by nucleoside-diphosphate kinase: 112043033, nmdyn-D7, 112044087, awd.
3) UTP => CTP. ATP + UTP + Ammonia <=> ADP + Orthophosphate + CTP (R00571, EC 6.3.4.2). Catalysed by CTP synthase: Ctps (112042853). Alternatively: ATP + UTP + L-Glutamine + H2O <=> ADP + Orthophosphate + CTP + L-Glutamate (R00573, EC 6.3.4.2). Catalysed by CTP synthase: Ctps.
4) CTP <=> CDP. ATP + CDP <=> ADP + CTP (R00570, EC 2.7.4.6). Catalysed by nucleoside-diphosphate kinase: 112043033, nmdyn-D7, 112044087, awd.

Guanine ribonucleotide degradation, GMP => Urate (module M00959, complete in this genome)
1) GMP => Guanosine. GMP + H2O <=> Guanosine + Orthophosphate (R01227, EC 3.1.3.5). Catalysed by 5'-nucleotidase: Nt5b, 112054073.
2) Guanosine <=> Guanine. Guanosine + Orthophosphate <=> Guanine + alpha-D-Ribose 1-phosphate (R02147, EC 2.4.2.1). Catalysed by purine-nucleoside phosphorylase: 112044994.
3) Guanine => Xanthine. Guanine + H2O <=> Xanthine + Ammonia (R01676, EC 3.5.4.3). Catalysed by guanine deaminase: 112050667.
4) Xanthine => Urate. Reaction R02103 (ry, Xdh2, 112054404, 112054752, 112054753, 112054754, 112054755, 112054759, 112054963, 112057810, 112057811, 112057812, 112057839, 112057840, 112057841, 112057856), as in step 7 of module M00958. Alternatively: Reaction R02107 (ry, Xdh2, 112054404, 112054752, 112054753, 112054754, 112054755, 112054759, 112054963, 112057810, 112057811, 112057812, 112057839, 112057840, 112057841, 112057856), as in step 7 of module M00958.

Further reactions
Adenine <=> AMP. AMP + Diphosphate <=> Adenine + 5-Phospho-alpha-D-ribose 1-diphosphate (R00190, EC 2.4.2.7). Catalysed by adenine phosphoribosyltransferase: Aprt (112046403).
GDP => GMP. GDP + H2O <=> GMP + Orthophosphate (R00328, EC 3.6.1.6). Catalysed by ectonucleoside triphosphate diphosphohydrolase 5/6: NTPase (112042806); soluble calcium-activated nucleotidase 1: 112053376.
GMP => IMP. IMP + Ammonia + NADP+ <=> GMP + NADPH + H+ (R01134, EC 1.7.1.7). Catalysed by GMP reductase: 112055751.
Deoxyguanosine => dGMP. ATP + Deoxyguanosine <=> ADP + dGMP (R01967, EC 2.7.1.145). Catalysed by deoxynucleoside kinase: 112044401, 112051943.
dGMP => Deoxyguanosine. dGMP + H2O <=> Deoxyguanosine + Orthophosphate (R01968, EC 3.1.3.5, 3.1.3.89). Catalysed by 5'-nucleotidase: Nt5b, 112054073; 5'-deoxynucleotidase: 112051795.
Deoxyguanosine <=> Guanine. Deoxyguanosine + Orthophosphate <=> Guanine + 2-Deoxy-D-ribose 1-phosphate (R01969, EC 2.4.2.1). Catalysed by purine-nucleoside phosphorylase: 112044994.
dGMP <=> dGDP. ATP + dGMP <=> ADP + dGDP (R02090, EC 2.7.4.8). Catalysed by guanylate kinase: 112052705.
UMP => Uridine. UMP + H2O <=> Uridine + Orthophosphate (R00963, EC 3.1.3.5). Catalysed by 5'-nucleotidase: Nt5b, 112054073.
Uridine => UMP. ATP + Uridine <=> ADP + UMP (R00964, EC 2.7.1.48). Catalysed by uridine kinase: Uck (112055180), l(2)k01209 (112056515).
Uridine => UMP. GTP + Uridine <=> GDP + UMP (R00968, EC 2.7.1.48). Catalysed by uridine kinase: Uck, l(2)k01209.
Uridine <=> Uracil. Uridine + Orthophosphate <=> Uracil + alpha-D-Ribose 1-phosphate (R01876, EC 2.4.2.3). Catalysed by uridine phosphorylase: 112045534, 112051321.
CMP => Cytidine. CMP + H2O <=> Cytidine + Orthophosphate (R00511, EC 3.1.3.5, 3.1.3.91). Catalysed by 5'-nucleotidase: Nt5b, 112054073; 7-methylguanosine nucleotidase: cN-IIIB (112048704).
Cytidine => CMP. ATP + Cytidine <=> ADP + CMP (R00513, EC 2.7.1.48). Catalysed by uridine kinase: Uck, l(2)k01209.
CMP <=> CDP. ATP + CMP <=> ADP + CDP (R00512, EC 2.7.4.14). Catalysed by UMP-CMP kinase: Dak1.
Cytidine => CMP. GTP + Cytidine <=> GDP + CMP (R00517, EC 2.7.1.48). Catalysed by uridine kinase: Uck, l(2)k01209.
Cytidine => Uridine. Cytidine + H2O <=> Uridine + Ammonia (R01878, EC 3.5.4.5). Catalysed by cytidine deaminase: 112052299.
dCMP => dUMP. dCMP + H2O <=> dUMP + Ammonia (R01663, EC 3.5.4.12). Catalysed by dCMP deaminase: 112053698.
dUMP => dUDP. ATP + dUMP <=> ADP + dUDP (R02098, EC 2.7.4.9). Catalysed by dTMP kinase: 112049527.
dUMP => Deoxyuridine. dUMP + H2O <=> Deoxyuridine + Orthophosphate (R02102, EC 3.1.3.5, 3.1.3.89). Catalysed by 5'-nucleotidase: Nt5b, 112054073; 5'-deoxynucleotidase: 112051795.
Deoxyuridine => dUMP. ATP + Deoxyuridine <=> ADP + dUMP (R02099, EC 2.7.1.145). Catalysed by deoxynucleoside kinase: 112044401, 112051943.
dCMP => Deoxycytidine. dCMP + H2O <=> Deoxycytidine + Orthophosphate (R01664, EC 3.1.3.5, 3.1.3.89). Catalysed by 5'-nucleotidase: Nt5b, 112054073; 5'-deoxynucleotidase: 112051795.
Deoxycytidine => dCMP. ATP + Deoxycytidine <=> ADP + dCMP (R01666, EC 2.7.1.145). Catalysed by deoxynucleoside kinase: 112044401, 112051943.
dCMP <=> dCDP. ATP + dCMP <=> ADP + dCDP (R01665, EC 2.7.4.14). Catalysed by UMP-CMP kinase: Dak1.
Deoxycytidine => Deoxyuridine. Deoxycytidine + H2O <=> Deoxyuridine + Ammonia (R02485, EC 3.5.4.5). Catalysed by cytidine deaminase: 112052299.
dTMP => Thymidine. dTMP + H2O <=> Thymidine + Orthophosphate (R01569, EC 3.1.3.5, 3.1.3.89). Catalysed by 5'-nucleotidase: Nt5b, 112054073; 5'-deoxynucleotidase: 112051795.
Thymidine => dTMP. ATP + Thymidine <=> ADP + dTMP (R01567, EC 2.7.1.145). Catalysed by deoxynucleoside kinase: 112044401, 112051943.
Adenosine <=> AMP. ATP + Adenosine <=> ADP + AMP (R00185, EC 2.7.1.20). Catalysed by adenosine kinase: Adk2 (112051829).
Adenosine <=> Adenine. Adenosine + Orthophosphate <=> Adenine + alpha-D-Ribose 1-phosphate (R01561, EC 2.4.2.1). Catalysed by purine-nucleoside phosphorylase: 112044994.
Xanthosine 5'-phosphate => Xanthosine. Xanthosine 5'-phosphate + H2O <=> Xanthosine + Orthophosphate (R02719, EC 3.1.3.5). Catalysed by 5'-nucleotidase: Nt5b, 112054073.
Xanthosine <=> Xanthine. Xanthosine + Orthophosphate <=> Xanthine + alpha-D-Ribose 1-phosphate (R02297, EC 2.4.2.1). Catalysed by purine-nucleoside phosphorylase: 112044994.
ATP => ADP. ATP + H2O <=> ADP + Orthophosphate (R00086, EC 3.6.1.15). Catalysed by nucleoside-triphosphatase: 112056600.
XTP => Xanthosine 5'-phosphate. XTP + H2O <=> Xanthosine 5'-phosphate + Diphosphate (R02720, EC 3.6.1.66). Catalysed by XTP/dITP diphosphohydrolase: 112058301.
dIDP <=> dITP. ATP + dIDP <=> ADP + dITP (R03530, EC 2.7.4.6). Catalysed by nucleoside-diphosphate kinase: 112043033, nmdyn-D7, 112044087, awd.
dITP => 2'-Deoxyinosine 5'-phosphate. dITP + H2O <=> 2'-Deoxyinosine 5'-phosphate + Diphosphate (R03531, EC 3.6.1.66). Catalysed by XTP/dITP diphosphohydrolase: 112058301.
2'-Deoxyinosine 5'-phosphate => Deoxyinosine. 2'-Deoxyinosine 5'-phosphate + H2O <=> Deoxyinosine + Orthophosphate (R12958, EC 3.1.3.5, 3.1.3.89). Catalysed by 5'-nucleotidase: Nt5b, 112054073; 5'-deoxynucleotidase: 112051795.
Deoxyinosine <=> Hypoxanthine. Deoxyinosine + Orthophosphate <=> Hypoxanthine + 2-Deoxy-D-ribose 1-phosphate (R02748, EC 2.4.2.1). Catalysed by purine-nucleoside phosphorylase: 112044994.
IDP <=> ITP. ATP + IDP <=> ADP + ITP (R00722, EC 2.7.4.6). Catalysed by nucleoside-diphosphate kinase: 112043033, nmdyn-D7, 112044087, awd.
IDP => IMP. IDP + H2O <=> IMP + Orthophosphate (R00961, EC 3.6.1.6). Catalysed by ectonucleoside triphosphate diphosphohydrolase 5/6: NTPase; soluble calcium-activated nucleotidase 1: 112053376.
dAMP <=> dADP. ATP + dAMP <=> ADP + dADP (R01547, EC 2.7.4.3). Catalysed by adenylate kinase: Ak1, Ak2, 112054596, 112055653; adenylate kinase: Ak6.
dAMP => Deoxyadenosine. dAMP + H2O <=> Deoxyadenosine + Orthophosphate (R02088, EC 3.1.3.5, 3.1.3.89). Catalysed by 5'-nucleotidase: Nt5b, 112054073; 5'-deoxynucleotidase: 112051795.
Deoxyadenosine => dAMP. ATP + Deoxyadenosine <=> ADP + dAMP (R02089, EC 2.7.1.145). Catalysed by deoxynucleoside kinase: 112044401, 112051943.
Deoxyadenosine => Deoxyinosine. Deoxyadenosine + H2O <=> Deoxyinosine + Ammonia (R02556, EC 3.5.4.4). Catalysed by adenosine deaminase CECR1: 112048641, 112048644, 112048647.
Deoxyadenosine <=> Adenine. Deoxyadenosine + Orthophosphate <=> Adenine + 2-Deoxy-D-ribose 1-phosphate (R02557, EC 2.4.2.1). Catalysed by purine-nucleoside phosphorylase: 112044994.

Modules complete in this genome
Adenine ribonucleotide biosynthesis, IMP => ADP,ATP (M00049)
Guanine ribonucleotide biosynthesis, IMP => GDP,GTP (M00050)
Pyrimidine ribonucleotide biosynthesis, UMP => UDP/UTP,CDP/CTP (M00052)
Deoxyribonucleotide biosynthesis, ADP/GDP/CDP/UDP => dATP/dGTP/dCTP/dUTP (M00053)
Pyrimidine deoxyribonucleotide biosynthesis, UDP => dTTP (M00938)
Guanine ribonucleotide degradation, GMP => Urate (M00959)
Adenine ribonucleotide degradation, AMP => Urate (M00958)
